Limosilactobacillus_mucosae_MAG_02_testmultiplegenomes (TheMEMOLab/SalmonMicrobialGenomeAtlas_SMGA): Urea cycle
Organism: Limosilactobacillus mucosae
4 reactions and 6 genes.

- Acetyl-CoA + L-glutamate -> N-acetyl-L-glutamate(2-) + CoA + H+ in the cytosol. N-acetylglutamate synthase (EC 2.3.1.1), encoded by Limosilactobacillus_mucosae_MAG_02__testmultiplegenomes.RAST.CDS.460 or (Limosilactobacillus_mucosae_MAG_02__testmultiplegenomes.RAST.CDS.807 or Limosilactobacillus_mucosae_MAG_02__testmultiplegenomes.RAST.CDS.521).
- N(2)-acetyl-L-ornithine + H2O <-> Acetate + Ornithine in the cytosol. Acetylornithine deacetylase, reversible, encoded by Limosilactobacillus_mucosae_MAG_02__testmultiplegenomes.RAST.CDS.190 or Limosilactobacillus_mucosae_MAG_02__testmultiplegenomes.RAST.CDS.706.
- 2-acetamido-5-oxopentanoate + NADP+ + phosphate <-> N-acetyl-L-gamma-glutamyl phosphate(3-) + H+ + NADPH in the cytosol. N-acetyl-g-glutamyl-phosphate reductase (EC 1.2.1.38), encoded by Limosilactobacillus_mucosae_MAG_02__testmultiplegenomes.RAST.CDS.459.
- L-Glutamate 5-semialdehyde -> 1-Pyrroline-5-carboxylate + H2O + H+ in the cytosol. L-Glutamate 5-Semialdehyde Dehydratase (Spontaneous), no gene assigned.

Genes: Limosilactobacillus_mucosae_MAG_02__testmultiplegenomes.RAST.CDS.460, Limosilactobacillus_mucosae_MAG_02__testmultiplegenomes.RAST.CDS.807, Limosilactobacillus_mucosae_MAG_02__testmultiplegenomes.RAST.CDS.521, Limosilactobacillus_mucosae_MAG_02__testmultiplegenomes.RAST.CDS.190, Limosilactobacillus_mucosae_MAG_02__testmultiplegenomes.RAST.CDS.706, Limosilactobacillus_mucosae_MAG_02__testmultiplegenomes.RAST.CDS.459